Cardiolipin Biosynthesis CL(16:0/14:0/18:4(6Z,9Z,12Z,15Z)/16:0) (SMP0280103)

Organism: Mus musculus
Category: Metabolite Pathway / Metabolic

Description
Cardiolipin (CL) is an important component of the inner mitochondrial membrane where it constitutes about 20% of the total lipid composition. It is essential for the optimal function of numerous enzymes that are involved in mitochondrial energy metabolism (Wikipedia). Cardiolipin biosynthesis occurs mainly in the mitochondria, but there also exists an alternative synthesis route for CDP-diacylglycerol that takes place in the endoplasmic reticulum. This second route may supplement this pathway. All membrane-localized enzymes are coloured dark green in the image. First, dihydroxyacetone phosphate (or glycerone phosphate) from glycolysis is used by the cytosolic enzyme glycerol-3-phosphate dehydrogenase [NAD(+)] to synthesize sn-glycerol 3-phosphate. Second, the mitochondrial outer membrane enzyme glycerol-3-phosphate acyltransferase esterifies an acyl-group to the sn-1 position of sn-glycerol 3-phosphate to form 1-acyl-sn-glycerol 3-phosphate (lysophosphatidic acid or LPA). Third, the enzyme 1-acyl-sn-glycerol-3-phosphate acyltransferase converts LPA into phosphatidic acid (PA or 1,2-diacyl-sn-glycerol 3-phosphate) by esterifying an acyl-group to the sn-2 position of the glycerol backbone. PA is then transferred to the inner mitochondrial membrane to continue cardiolipin synthesis. Fourth, magnesium-dependent phosphatidate cytidylyltransferase catalyzes the conversion of PA into CDP-diacylglycerol. Fifth, CDP-diacylglycerol--glycerol-3-phosphate 3-phosphatidyltransferase synthesizes phosphatidylglycerophosphate (PGP). Sixth, phosphatidylglycerophosphatase and protein-tyrosine phosphatase dephosphorylates PGP to form phosphatidylglycerol (PG). Last, cardiolipin synthase catalyzes the synthesis of cardiolipin by transferring a phosphatidyl group from a second CDP-diacylglycerol to PG. It requires a divalent metal cation cofactor.

Reactions among these elements
1. Dihydroxyacetone phosphate + NADH => Glycerol 3-phosphate + NAD; catalysed by Glycerol-3-phosphate dehydrogenase [NAD(+)], cytoplasmic (Gpd1)

Proteins
Glycerol-3-phosphate dehydrogenase [NAD(+)], cytoplasmic (Gpd1, P13707); Glycerol-3-phosphate dehydrogenase [NAD(+)], cytoplasmic (Gpd1, Q5DTS5); 1-Acyl-sn-glycerol-3-phosphate acyltransferase epsilon (Agpat5, Q9D1E8); 1-acyl-sn-glycerol-3-phosphate acyltransferase epsilon (Agpat5, Q8CGN6); Phosphatidate cytidylyltransferase 2 (Cds2, Q99L43); Phosphatidate cytidylyltransferase 2 (Cds2, Q6NSU1); CDP-diacylglycerol--glycerol-3-phosphate 3-phosphatidyltransferase, mitochondrial (Pgs1, Q8BHF7); CDP-diacylglycerol--glycerol-3-phosphate 3-phosphatidyltransferase, mitochondrial (Pgs1, Q8R4R7); Phosphatidylglycerophosphatase and protein-tyrosine phosphatase 1 (Ptpmt1, Q66GT5); Phosphatidylglycerophosphatase and protein-tyrosine phosphatase 1 (Ptpmt1, Q9D622); Glycerol-3-phosphate acyltransferase; Cardiolipin synthase

Genes in the diagram
Gpam, Crls1

Metabolites
CDP-DG(16:0/14:0); Coenzyme A; Cytidine monophosphate; Cytidine triphosphate; Dihydroxyacetone phosphate; Glycerol 3-phosphate; Hydrogen Ion; LysoPA(16:0/0:0); NAD; NADH; PA(16:0/14:0); PG(16:0/16:0); PGP(16:0/14:0); Phosphate; Pyrophosphate; Tetradecanoyl-CoA ; Water

References
PMID 3027100, PMID 3755721, PMID 3015943, PMID 1721057, PMID 16682971, PMID 16141072